One subsystem of F_nucleatum_subsp_animalis (behzadk/ParaGEM), a genome-scale metabolic model of an organism or community that the file does not name: 4 reactions and 3 genes.
The model file names no subsystems; reactions are grouped by the subsystem or pathway that their identifiers have in BiGG, VMH, KEGG or MetaCyc, so a group may be only a fragment of its pathway.

- L-Alanine + H2O + NAD+ → H+ + NADH + Ammonium + Pyruvate in the cytosol. L-alanine dehydrogenase (EC 1.4.1.1), encoded by EGQ79321_1.
- ATP + CoA + Indole 3 acetate → AMP + Diphosphate + S-2-(indol-3-yl)acetyl-CoA in the cytosol. Phenylacetate-CoA ligase (indoleacetate), encoded by EGQ78823_1.
- Glyceraldehyde 3-phosphate + L-Glutamine + Alpha-D-Ribose 5-phosphate → L-Glutamate + H+ + 3 H2O + Phosphate + Pyridoxal 5'-phosphate in the cytosol. Pyridoxal-5-phosphate synthase, no gene assigned.
- N2-Acetyl-L-ornithine + L-Glutamate ⇌ N-Acetyl-L-glutamate + Ornithine in the cytosol. Ornithine transacetylase (EC 2.3.1.35), encoded by EGQ78781_1.

Subsystem: Amino Acid Metabolism